Terpenoid backbone biosynthesis in an organism or community that the file does not name
Subsystem of model (segrelab/GEM-atcc27126), a genome-scale metabolic model of an organism or community that the file does not name. It holds 12 reactions and 9 genes.
The model file names no subsystems; reactions are grouped by the subsystem or pathway that their identifiers have in BiGG, VMH, KEGG or MetaCyc, so a group may be only a fragment of its pathway.

reaction | equation | compartment | EC | gene rule | PMID
dimethyallyl diphosphate:NADP+ oxidoreductase | NADPH + H+ + 1-Hydroxy-2-methyl-2-butenyl 4-diphosphate -> H2O + NADP + DMAPP | cytosol | 1.17.1.2 | MASE_RS12595 | -
Geranyl diphosphate synthase | Isopentenyldiphosphate + DMAPP -> PPi + H+ + Geranyldiphosphate | cytosol | 2.5.1.1 | MASE_RS12360 | -
Geranyl-diphosphate:isopentenyl-diphosphate geranyltrans-transferase | Isopentenyldiphosphate + Geranyldiphosphate -> PPi + H+ + Farnesyldiphosphate | cytosol | 2.5.1.10 | MASE_RS12360 | -
(2E,6E)-farnesyl-diphosphate:isopentenyl-diphosphate farnesyltranstransferase (adding 5 isopentenyl units) | 5 Isopentenyldiphosphate + Farnesyldiphosphate -> 5 PPi + 5 H+ + Farnesylfarnesylgeraniol | cytosol | 2.5.1.90 | MASE_RS02330 | -
1-Deoxy-D-xylulose-5-phosphate isomeroreductase | NADP + 2-C-methyl-D-erythritol4-phosphate <-> NADPH + H+ + 1-deoxy-D-xylulose5-phosphate | cytosol | 1.1.1.267 | MASE_RS04425 | -
(R)-Mevalonate:NADP+ oxidoreductase (CoA acylating) | 2 NADPH + 2 H+ + HMG-CoA -> 2 NADP + CoA + Mevalonic acid | cytosol | 1.1.1.34 | MASE_RS03240 and MASE_RS17115 | -
1-hydroxy-2-methyl-2-(E)-butenyl 4-diphosphate reductase (dmpp) | NADH + H+ + 1-Hydroxy-2-methyl-2-butenyl 4-diphosphate -> H2O + NAD + DMAPP | cytosol | 1.17.1.2 | MASE_RS12595 or MASE_RS12595 | -
isopentenyl-diphosphate:NAD+ oxidoreductase | NADH + H+ + 1-Hydroxy-2-methyl-2-butenyl 4-diphosphate -> H2O + NAD + Isopentenyldiphosphate | cytosol | 1.17.1.2 | MASE_RS12595 | -
CTP: 2-C-Methyl-D-erythritol 4-phosphate cytidylyltransferase | CTP + 2-C-methyl-D-erythritol4-phosphate -> PPi + 4--cytidine5-diphospho-2-C-methyl-D-erythritol | cytosol | 2.7.7.60 | MASE_RS02405 | -
ATP:4-(Cytidine 5'-diphospho)-2-C-methyl-D-erythritol 2-phosphotransferase | ATP + 4--cytidine5-diphospho-2-C-methyl-D-erythritol -> ADP + H+ + 2-phospho-4--cytidine5-diphospho-2-C-methyl-D-erythritol | cytosol | 2.7.1.148 | MASE_RS06855 | -
2-Phospho-4-(cytidine 5'-diphospho)-2-C-methyl-D-erythritol CMP-lyase (cyclizing) | 2-phospho-4--cytidine5-diphospho-2-C-methyl-D-erythritol <-> CMP + 2-C-methyl-D-erythritol2-4-cyclodiphosphate | cytosol | 4.6.1.12 | MASE_RS02400 | -
isopentenyl-diphosphate:NAD(P)+ oxidoreductase | NADPH + H+ + 1-Hydroxy-2-methyl-2-butenyl 4-diphosphate -> H2O + NADP + Isopentenyldiphosphate | cytosol | 1.17.1.2 | MASE_RS12595 or MASE_RS12595 | -